One subsystem of Path2Models BMID000000140255, a genome-scale metabolic model of Acinetobacter baumannii (strain ACICU): 4 reactions and 3 genes.
The model assigns no subsystems; reactions are grouped by the KEGG pathway of their KEGG reaction, so a group may be only a fragment of its pathway. Arrows are two-way because the pipeline did not curate directions.

reaction | equation | compartment | EC | gene rule | PMID
protein N6-(octanoyl)lysine:sulfur sulfurtransferase | 2 5'-deoxyadenosine + 2 L-methionine zwitterion + a [lipoyl-carrier protein] N6-lipoyl-L-lysine <=> 2 S-adenosyl-L-methionine + Protein N6-(octanoyl)lysine + 2 a sulfur acceptor | intracellular | 2.8.1.8 | ACICU_01734 or ACICU_02532 | -
octanoyl-[acp]:protein N6-octanoyltransferase | apoprotein + octanoyl-[acyl-carrier protein] <=> Protein N6-(octanoyl)lysine + holo-[acyl-carrier protein] | intracellular | 2.3.1.181 | ACICU_02971 | -
lipoyl-[acp]:protein N6-lipoyltransferase | holo-[acyl-carrier protein] + a [lipoyl-carrier protein] N6-lipoyl-L-lysine <=> Lipoyl-[acp] + apoprotein | intracellular | 2.3.1.181 | ACICU_02971 | -
octanoyl-[acp]:sulfur sulfurtransferase | 2 5'-deoxyadenosine + 2 L-methionine zwitterion + Lipoyl-[acp] <=> 2 S-adenosyl-L-methionine + 2 a sulfur acceptor + octanoyl-[acyl-carrier protein] | intracellular | 2.8.1.8 | ACICU_01734 or ACICU_02532 | -

Genes: ACICU_01734, ACICU_02532, ACICU_02971

Subsystem: Lipoic acid metabolism